AGORA 1.03 Bifidobacterium coryneforme DSM 20216: Vitamin B6 metabolism
Organism: Bifidobacterium coryneforme DSM 20216
5 reactions and 4 genes.

1. 4-Hydroxy-L-threonine synthase, EC 4.2.3, 4.2.3.1
   H2O + O-Phospho-4-hydroxy-L-threonine => 4-Hydroxy-L-threonine + phosphate  (cytosol)
   Genes: g.244860.CDS.729

2. Erythrose 4-phosphate dehydrogenase, EC 1.2.1.72
   D-Erythrose 4-phosphate + H2O + NAD+ <=> 4-Phospho-D-erythronate + 2 H+ + NADH  (cytosol)
   Genes: g.244860.CDS.152

3. Pyridoxamine Kinase, EC 2.7.1.35
   ATP + Pyridoxamine => ADP + H+ + Pyridoxamine 5-phosphate  (cytosol)
   Genes: g.244860.CDS.47 or g.244860.CDS.1038

4. Pyridoxal Kinase, EC 2.7.1.35
   ATP + Pyridoxal => ADP + H+ + Pyridoxal 5-phosphate  (cytosol)
   Genes: g.244860.CDS.47 or g.244860.CDS.1038

5. Pyridoxine Kinase, EC 2.7.1.35
   ATP + Pyridoxine => ADP + H+ + Pyridoxine 5-phosphate  (cytosol)
   Genes: g.244860.CDS.47 or g.244860.CDS.1038